Exchange and demand reactions in Klebsiella pneumoniae subsp. pneumoniae HS11286
Subsystem of KBase model GCF_000240185.1, a genome-scale metabolic model of Klebsiella pneumoniae subsp. pneumoniae HS11286. It holds 164 reactions.

Boundary reactions, extracellular space, leaves the system: Gly-Gln; L-Serine; Amylotriose; GLCN; BET; Gly-Cys; D-Alanine; L-Aspartate; GABA; Cytosine; D-Mannitol; D-mannose-6-phosphate; Ubiquinone-8; L-methionine R-oxide; Sulfoacetate; Deoxyguanosine; hexanesulfonate; Gly-Met; Taurine; Thymidine; Spermidine; Maltohexaose; L-Cysteate; Inosine; gly-asp-L; Vitamin B12; N-Acetyl-D-glucosamine; CELB; L-Alanine; Fumarate; D-Glucarate; Deoxycytidine; Gly-Phe; Ornithine; Thyminose; Glycerol-3-phosphate; Isethionate; Thiamin; D-Methionine; Phenylpropanoate; Sorbitol; Hg2+; L-Threonine; Sucrose; Maltose; Nitrite; MOPS; Ala-His; Adenosine; Uracil; Ursin; Uridine; Cys-Gly; H2S2O3; L-Malate; L-Glutamine; L-Valine; Ala-Gln; Cd2+; Cbl; L-alanylglycine; D-Galacturonate; Ala-Leu; LACT; L-Methionine S-oxide; L-Glutamate; GLUM; L-Histidine; L-Arabinose; Pb; L-Methionine; PAN; Allantoin; Arsenate; CO2; Succinate; Vitamin B12r; L-Arginine; Gly-Tyr; Guanosine; Galactose; (R)-3-Hydroxybutanoate; ala-L-asp-L; Gly-Leu; methanesulfonate; ala-L-glu-L; L-Lysine; Nitrate; Ferrichrome; gly-glu-L; Cytidine; Deoxyadenosine; met-L-ala-L; Glucuronate; ocdca; D-Mucic acid; L-Tyrosine; Deoxyinosine; Palmitate; L-Tryptophan; Xylose; D-Galactonate; Aminoethanol; L-Leucine; L-Fucose 1-phosphate; Ubiquinol-8; 4-Hydroxy-benzylalcohol; D-Ribose; Arsenite; gly-pro-L; Myristic acid; Glycerol; PPi; Putrescine; TRHL; Cadaverine; L-Proline; Deoxyuridine; ethanesulfonate; Glycine; Melibiose; Salicin; L-Isoleucine; Dulcose; D-Mannose; L-Phenylalanine; L-Lactate; XAN; 2-Oxoglutarate; Nicotinamide ribonucleotide; HYXN; D-Serine; L-Rhamnose; butanesulfonate; Choline; Formate; ala-L-Thr-L; Fe(III)dicitrate; gly-asn-L; Citrate; D-glucose-6-phosphate; D-Fructose.

Boundary reactions, extracellular space, both ways: Fe2+; Ni2+; Ca2+; O2; H+; Sulfate; Mn2+; Cl-; fe3; K+; Co2+; Phosphate; Cu2+; Zn2+; Mg; D-Glucose; NH3; Na+; H2O.

Boundary reactions, cytosol, leaves the system: Biomass; glycogen(n-1); S-Adenosyl-4-methylthio-2-oxobutanoate.